Galactose metabolism in Pyramidobacter piscolens (metagenomic species pangenome msp_0409)
Subsystem of Gut microbiome atlas model msp_0409, a genome-scale metabolic model of Pyramidobacter piscolens (metagenomic species pangenome msp_0409). It holds 8 reactions.
The model file names no subsystems; reactions are grouped by the subsystem or pathway that their identifiers have in BiGG, VMH, KEGG or MetaCyc, so a group may be only a fragment of its pathway.

1. UDPglucose 4-epimerase (rxn00214), EC 5.1.3.2
   UDP-glucose <=> UDP-galactose  (cytosol)

2. UDP-D-galactopyranose furanomutase (rxn00358), EC 5.4.99.9
   UDP-galactose <=> UDP-D-galacto-1,4-furanose  (cytosol)

3. alpha-D-Glucoside glucohydrolase (rxn00575), EC 3.2.1.20, 3.2.1.26, 3.2.1.48
   H2O + Sucrose => D-Glucose + D-Fructose  (cytosol)

4. D-Galactonate hydro-lyase (rxn02173), EC 4.2.1.6
   D-Galactonate => H2O + 2-Dehydro-3-deoxy-D-galactonate  (cytosol)

5. ATP:D-tagatose-6-phosphate 1-phosphotransferase (rxn02314), EC 2.7.1.11, 2.7.1.144, 2.7.1.145, 2.7.1.56
   ATP + D-Tagatose 6-phosphate => ADP + D-Tagatose 1,6-biphosphate  (cytosol)

6. ITP:D-Tagatose 6-phosphate 1-phosphotransferase (rxn02317), EC 2.7.1.11
   ITP + D-Tagatose 6-phosphate <=> IDP + D-Tagatose 1,6-biphosphate  (cytosol)

7. CTP:D-Tagatose 6-phosphate 1-phosphotransferase (rxn02315), EC 2.7.1.11
   CTP + D-Tagatose 6-phosphate => CDP + D-Tagatose 1,6-biphosphate  (cytosol)

8. UTP:D-Tagatose 6-phosphate 1-phosphotransferase (rxn02316), EC 2.7.1.11
   UTP + D-Tagatose 6-phosphate => UDP + D-Tagatose 1,6-biphosphate  (cytosol)